Reactions with no subsystem in Chlorobaculum parvum NCIB 8327 (part 2 of 2)
Subsystem of KBase model GCF_000020505.1, a genome-scale metabolic model of Chlorobaculum parvum NCIB 8327. It holds 194 reactions and 151 genes.

reaction | equation | compartment | EC | gene rule | PMID
4-methyl-3-oxo-pentanoyl-ACP:NADP+ oxidoreductase | NADPH + H+ + 4-methyl-3-oxo-pentanoyl-ACP <-> NADP + 4-methyl-3-hydroxy-pentanoyl-ACP | cytosol | 1.1.1.0 | CPAR_RS00690 | -
4-methyl-3-oxo-hexanoyl-ACP:NADP+ oxidoreductase | NADPH + H+ + 4-methyl-3-oxo-hexanoyl-ACP <-> NADP + 4-methyl-3-hydroxy-hexanoyl-ACP | cytosol | 1.1.1.0 | CPAR_RS00690 | -
4-methyl-3-hydroxy-hexanoyl-ACP hydro-lyase | 4-methyl-3-hydroxy-hexanoyl-ACP -> H2O + 4-methyl-trans-hex-2-enoyl-ACP | cytosol | 4.2.1.0 | - | -
4-methyl-trans-hex-2-enoyl-ACP:NAD+ oxidoreductase (A-specific) | NADH + H+ + 4-methyl-trans-hex-2-enoyl-ACP -> NAD + 4-methyl-hexanoyl-ACP | cytosol | 1.3.1.0 | CPAR_RS08540 | -
4-methyl-hexanoyl-ACP:malonyl-[acyl-carrier-protein] C-acyltransferase (decarboxylating) | Malonyl-acyl-carrierprotein- + 4-methyl-hexanoyl-ACP -> CO2 + ACP + 6-methyl-3-oxo-octanoyl-ACP | cytosol | 2.3.1.0 | CPAR_RS04475 and CPAR_RS00700 and CPAR_RS00680 | -
6-methyl-3-oxo-octanoyl-ACP:NADP+ oxidoreductase | NADPH + H+ + 6-methyl-3-oxo-octanoyl-ACP <-> NADP + 6-methyl-3-hydroxy-octanoyl-ACP | cytosol | 1.1.1.0 | CPAR_RS00690 | -
6-methyl-3-hydroxy-octanoyl-ACP hydro-lyase | 6-methyl-3-hydroxy-octanoyl-ACP -> H2O + 6-methyl-trans-oct-2-enoyl-ACP | cytosol | 4.2.1.0 | - | -
6-methyl-trans-oct-2-enoyl-ACP:NAD+ oxidoreductase (A-specific) | NADH + H+ + 6-methyl-trans-oct-2-enoyl-ACP -> NAD + 6-methyl-octanoyl-ACP | cytosol | 1.3.1.0 | CPAR_RS08540 | -
6-methyl-octanoyl-ACP:malonyl-[acyl-carrier-protein] C-acyltransferase (decarboxylating) | Malonyl-acyl-carrierprotein- + 6-methyl-octanoyl-ACP -> CO2 + ACP + 8-methyl-3-oxo-decanoyl-ACP | cytosol | 2.3.1.0 | CPAR_RS04475 and CPAR_RS00700 and CPAR_RS00680 | -
8-methyl-3-oxo-decanoyl-ACP:NADP+ oxidoreductase | NADPH + H+ + 8-methyl-3-oxo-decanoyl-ACP <-> NADP + 8-methyl-3-hydroxy-decanoyl-ACP | cytosol | 1.1.1.0 | CPAR_RS00690 | -
8-methyl-3-hydroxy-decanoyl-ACP hydro-lyase | 8-methyl-3-hydroxy-decanoyl-ACP -> H2O + 8-methyl-trans-dec-2-enoyl-ACP | cytosol | 4.2.1.0 | - | -
8-methyl-trans-dec-2-enoyl-ACP:NAD+ oxidoreductase (A-specific) | NADH + H+ + 8-methyl-trans-dec-2-enoyl-ACP -> NAD + 8-methyl-decanoyl-ACP | cytosol | 1.3.1.0 | CPAR_RS08540 | -
8-methyl-decanoyl-ACP:malonyl-[acyl-carrier-protein] C-acyltransferase (decarboxylating) | Malonyl-acyl-carrierprotein- + 8-methyl-decanoyl-ACP -> CO2 + ACP + 10-methyl-3-oxo-dodecanoyl-ACP | cytosol | 2.3.1.0 | CPAR_RS04475 and CPAR_RS00700 and CPAR_RS00680 | -
10-methyl-3-oxo-dodecanoyl-ACP:NADP+ oxidoreductase | NADPH + H+ + 10-methyl-3-oxo-dodecanoyl-ACP <-> NADP + 10-methyl-3-hydroxy-dodecanoyl-ACP | cytosol | 1.1.1.0 | CPAR_RS00690 | -
10-methyl-3-hydroxy-dodecanoyl-ACP hydro-lyase | 10-methyl-3-hydroxy-dodecanoyl-ACP -> H2O + 10-methyl-trans-dodec-2-enoyl-ACP | cytosol | 4.2.1.0 | - | -
10-methyl-trans-dodec-2-enoyl-ACP:NAD+ oxidoreductase (A-specific) | NADH + H+ + 10-methyl-trans-dodec-2-enoyl-ACP -> NAD + 10-methyl-dodecanoyl-ACP | cytosol | 1.3.1.0 | CPAR_RS08540 | -
10-methyl-dodecanoyl-ACP:malonyl-[acyl-carrier-protein] C-acyltransferase (decarboxylating) | Malonyl-acyl-carrierprotein- + 10-methyl-dodecanoyl-ACP -> CO2 + ACP + 12-methyl-3-oxo-tetra-decanoyl-ACP | cytosol | 2.3.1.0 | CPAR_RS04475 and CPAR_RS00680 and CPAR_RS00700 | -
12-methyl-3-oxo-tetra-decanoyl-ACP:NADP+ oxidoreductase | NADPH + H+ + 12-methyl-3-oxo-tetra-decanoyl-ACP <-> NADP + 12-methyl-3-hydroxy-tetra-decanoyl-ACP | cytosol | 1.1.1.0 | CPAR_RS00690 | -
12-methyl-3-hydroxy-tetra-decanoyl-ACP hydro-lyase | 12-methyl-3-hydroxy-tetra-decanoyl-ACP -> H2O + 12-methyl-trans-tetra-dec-2-enoyl-ACP | cytosol | 4.2.1.0 | - | -
12-methyl-trans-tetra-dec-2-enoyl-ACP:NAD+ oxidoreductase (A-specific) | NADH + H+ + 12-methyl-trans-tetra-dec-2-enoyl-ACP -> NAD + 12-methyl-tetra-decanoyl-ACP | cytosol | 1.3.1.0 | CPAR_RS08540 | -
12-methyl-tetra-decanoyl-ACP:malonyl-[acyl-carrier-protein] C-acyltransferase (decarboxylating) | Malonyl-acyl-carrierprotein- + 12-methyl-tetra-decanoyl-ACP -> CO2 + ACP + 14-methyl-3-oxo-hexa-decanoyl-ACP | cytosol | 2.3.1.0 | CPAR_RS04475 and CPAR_RS00680 and CPAR_RS00700 | -
14-methyl-3-oxo-hexa-decanoyl-ACP:NADP+ oxidoreductase | NADPH + H+ + 14-methyl-3-oxo-hexa-decanoyl-ACP <-> NADP + 14-methyl-3-hydroxy-hexa-decanoyl-ACP | cytosol | 1.1.1.0 | CPAR_RS00690 | -
14-methyl-3-hydroxy-hexa-decanoyl-ACP hydro-lyase | 14-methyl-3-hydroxy-hexa-decanoyl-ACP -> H2O + 14-methyl-trans-hexa-dec-2-enoyl-ACP | cytosol | 4.2.1.0 | - | -
14-methyl-trans-hexa-dec-2-enoyl-ACP:NAD+ oxidoreductase (A-specific) | NADH + H+ + 14-methyl-trans-hexa-dec-2-enoyl-ACP -> NAD + 14-methyl-hexa-decanoyl-ACP | cytosol | 1.3.1.0 | CPAR_RS08540 | -
citrate hydroxymutase | Citrate <-> Isocitrate | cytosol | 4.2.1.3 | CPAR_RS07295 | -
DNA replication | -> DNA replication | cytosol | - | CPAR_RS00075 and CPAR_RS00590 and CPAR_RS04445 and CPAR_RS10655 and CPAR_RS10225 and CPAR_RS07770 and CPAR_RS01390 and CPAR_RS00495 and CPAR_RS07690 and CPAR_RS00010 and CPAR_RS01395 and CPAR_RS02490 and CPAR_RS00015 and CPAR_RS00470 and CPAR_RS02335 and CPAR_RS10660 and CPAR_RS05735 and CPAR_RS02425 | -
aminopeptidase | H2O + gly-asp-L <-> Glycine + L-Aspartate | cytosol | 3.4.13.18 | CPAR_RS01040 or CPAR_RS05705 or CPAR_RS02935 or CPAR_RS05160 | -
Gly-Phe aminopeptidase | H2O + Gly-Phe <-> Glycine + L-Phenylalanine | cytosol | 3.4.11.2 | CPAR_RS01040 or CPAR_RS05705 or CPAR_RS02935 or CPAR_RS05160 | -
aminopeptidase | H2O + L-alanylglycine <-> Glycine + L-Alanine | cytosol | 3.4.13.18 | CPAR_RS01040 or CPAR_RS05705 or CPAR_RS02935 or CPAR_RS05160 | -
Gly-Try aminopeptidase | H2O + Gly-Tyr <-> Glycine + L-Tyrosine | cytosol | 3.4.11.2 | CPAR_RS01040 or CPAR_RS05705 or CPAR_RS02935 or CPAR_RS05160 | -
aminopeptidase | H2O + Gly-Gln <-> Glycine + L-Glutamine | cytosol | 3.4.13.18 | CPAR_RS01040 or CPAR_RS05705 or CPAR_RS02935 or CPAR_RS05160 | -
Gly-Cys aminopeptidase | H2O + Gly-Cys <-> Glycine + L-Cysteine | cytosol | 3.4.11.2 | CPAR_RS01040 or CPAR_RS05705 or CPAR_RS02935 or CPAR_RS05160 | -
methionyl aminopeptidase | H2O + gly-glu-L <-> L-Glutamate + Glycine | cytosol | - | CPAR_RS01040 or CPAR_RS05705 or CPAR_RS02935 or CPAR_RS05160 | -
10-Formyltetrahydrofolate:L-glutamate ligase (ADP-forming) | ATP + L-Glutamate + 10-Formyltetrahydrofolate -> ADP + Phosphate + H+ + 10-Formyl-THF-L-glutamate | cytosol | 6.3.2.12, 6.3.2.17 | CPAR_RS08975 | -
methionyl aminopeptidase | H2O + ala-L-glu-L <-> L-Glutamate + L-Alanine | cytosol | - | CPAR_RS01040 or CPAR_RS05705 or CPAR_RS02935 or CPAR_RS05160 | -
4-Hydroxy-L-glutamate:2-oxoglutarate aminotransferase | 2-Oxoglutarate + 4-Hydroxy-L-glutamate <-> L-Glutamate + 4-Hydroxy-2-oxoglutarate | cytosol | 2.6.1.23 | CPAR_RS04855 and CPAR_RS06310 | -
methionyl aminopeptidase | H2O + ala-L-Thr-L <-> L-Alanine + L-Threonine | cytosol | - | CPAR_RS01040 or CPAR_RS05705 or CPAR_RS02935 or CPAR_RS05160 | -
aminopeptidase | H2O + Ala-Gln <-> L-Alanine + L-Glutamine | cytosol | 3.4.13.18 | CPAR_RS01040 or CPAR_RS05705 or CPAR_RS02935 or CPAR_RS05160 | -
aminopeptidase | H2O + ala-L-asp-L <-> L-Alanine + L-Aspartate | cytosol | 3.4.13.18 | CPAR_RS01040 or CPAR_RS05705 or CPAR_RS02935 or CPAR_RS05160 | -
aminopeptidase | H2O + Ala-His <-> L-Alanine + L-Histidine | cytosol | 3.4.13.18 | CPAR_RS01040 or CPAR_RS05705 or CPAR_RS02935 or CPAR_RS05160 | -
methionyl aminopeptidase | H2O + H+ + met-L-ala-L <-> L-Alanine + L-Methionine | cytosol | - | CPAR_RS01040 or CPAR_RS05705 or CPAR_RS02935 or CPAR_RS05160 | -
aminopeptidase | H2O + Gly-Met <-> Glycine + L-Methionine | cytosol | 3.4.13.18 | CPAR_RS01040 or CPAR_RS05705 or CPAR_RS02935 or CPAR_RS05160 | -
Gly-Leu aminopeptidase | H2O + Gly-Leu <-> Glycine + L-Leucine | cytosol | 3.4.11.2 | CPAR_RS01040 or CPAR_RS05705 or CPAR_RS02935 or CPAR_RS05160 | -
methionyl aminopeptidase | H2O + gly-asn-L <-> Glycine + L-Asparagine | cytosol | - | CPAR_RS01040 or CPAR_RS05705 or CPAR_RS02935 or CPAR_RS05160 | -
rxn11940 | H2O + NAD + Mg-Protoporphyrin IX 13-monomethyl ester <-> NADH + H+ + 13(1)-Hydroxy-Mg-protoporphyrin IX 13-monomethyl ester | cytosol | - | CPAR_RS01350 | -
rxn11941 | NAD + 13(1)-Hydroxy-Mg-protoporphyrin IX 13-monomethyl ester <-> NADH + H+ + 13(1)-Oxo-Mg-protoporphyrin IX 13-monomethyl ester | cytosol | - | CPAR_RS01350 | -
rxn11942 | NAD + 13(1)-Oxo-Mg-protoporphyrin IX 13-monomethyl ester <-> NADH + 2 H+ + Divinylprotochlorophyllide | cytosol | - | CPAR_RS01350 | -
NAD kinase (dTTP) | NAD + TTP <-> NADP + H+ + dTDP | cytosol | 2.7.1.23 | CPAR_RS10100 | -
methionyl aminopeptidase | H2O + gly-pro-L -> Glycine + L-Proline | cytosol | - | CPAR_RS01040 or CPAR_RS05705 or CPAR_RS02935 or CPAR_RS05160 | -
FACOAL150(anteiso) | ATP + CoA + fa4 -> PPi + AMP + fa4coa | cytosol | 6.2.1.3 | CPAR_RS05610 and CPAR_RS10180 | -
pyruvate ferredoxin oxidoreductase | CO2 + Acetyl-CoA + H+ + Reducedferredoxin <-> CoA + Pyruvate + Oxidizedferredoxin | cytosol | 1.2.7.1 | CPAR_RS02855 | -
2-Acetolactate pyruvate-lyase (carboxylating) | TPP + ALCTT <-> Pyruvate + 2-Hydroxyethyl-ThPP | cytosol | 2.2.1.6 | CPAR_RS03240 and CPAR_RS03235 | -
(S)-2-Aceto-2-hydroxybutanoate pyruvate-lyase (carboxylating) | 2-Oxobutyrate + 2-Hydroxyethyl-ThPP <-> TPP + 2-Aceto-2-hydroxybutanoate | cytosol | 2.2.1.6 | CPAR_RS03235 and CPAR_RS03240 | -
NCAIR synthetase and NCAIR mutase | ATP + H2CO3 + AIR -> ADP + Phosphate + H+ + 5'-Phosphoribosyl-4-carboxy-5-aminoimidazole | cytosol | - | CPAR_RS07640 | -
14-methyl-trans-pentadec-2-enoyl-ACP:NAD+ oxidoreductase (A-specific) | NADH + H+ + 14-methyl-trans-pentadec-2-enoyl-ACP -> NAD + 14-methyl-pentadecanoyl-ACP | cytosol | 1.3.1.0 | CPAR_RS08540 | -
4-amino-5-hydroxymethyl-2-methylpyrimidine synthetase | H2O + AIR <-> 0.5 O2 + Phosphate + H+ + Glycolaldehyde + Toxopyrimidine | cytosol | - | CPAR_RS07810 | -
Acetyl-CoA:carbon-dioxide ligase (ADP-forming) | Acetyl-CoA + Carboxybiotin-carboxyl-carrier protein -> Malonyl-CoA + Holo-[carboxylase] | cytosol | 6.4.1.2 | CPAR_RS02080 and CPAR_RS09515 and CPAR_RS04260 | -
10-methyl-trans-undec-2-enoyl-ACP:NAD+ oxidoreductase (A-specific) | NADH + H+ + 10-methyl-trans-undec-2-enoyl-ACP -> NAD + 10-methyl-undecanoyl-ACP | cytosol | 1.3.1.0 | CPAR_RS08540 | -
10-methyl-undecanoyl-ACP:malonyl-[acyl-carrier-protein] C-acyltransferase (decarboxylating) | Malonyl-acyl-carrierprotein- + 10-methyl-undecanoyl-ACP -> CO2 + ACP + 12-methyl-3-oxo-tridecanoyl-ACP | cytosol | 2.3.1.0 | CPAR_RS04475 and CPAR_RS00700 and CPAR_RS00680 | -
12-methyl-3-oxo-tridecanoyl-ACP:NADP+ oxidoreductase | NADPH + H+ + 12-methyl-3-oxo-tridecanoyl-ACP <-> NADP + 12-methyl-3-hydroxy-tridecanoyl-ACP | cytosol | 1.1.1.0 | CPAR_RS00690 | -
6-methyl-trans-hept-2-enoyl-ACP:NAD+ oxidoreductase (A-specific) | NADH + H+ + 6-methyl-trans-hept-2-enoyl-ACP -> NAD + 6-methyl-heptanoyl-ACP | cytosol | 1.3.1.0 | CPAR_RS08540 | -
6-methyl-heptanoyl-ACP:malonyl-[acyl-carrier-protein] C-acyltransferase (decarboxylating) | Malonyl-acyl-carrierprotein- + 6-methyl-heptanoyl-ACP -> CO2 + ACP + 8-methyl-3-oxo-nonanoyl-ACP | cytosol | 2.3.1.0 | CPAR_RS04475 and CPAR_RS00680 and CPAR_RS00700 | -
8-methyl-3-oxo-nonanoyl-ACP:NADP+ oxidoreductase | NADPH + H+ + 8-methyl-3-oxo-nonanoyl-ACP <-> NADP + 8-methyl-3-hydroxy-nonanoyl-ACP | cytosol | 1.1.1.0 | CPAR_RS00690 | -
guanylate kinase (GMP:dATP) | H+ + dATP + GMP <-> GDP + dADP | cytosol | - | CPAR_RS09055 | -
RNA transcription | -> RNA transcription | cytosol | - | CPAR_RS10570 and CPAR_RS09545 and CPAR_RS02100 and CPAR_RS00675 and CPAR_RS01065 and CPAR_RS06185 and CPAR_RS09540 and CPAR_RS05640 and CPAR_RS09090 | -
Ferrocytochrome-c:oxygen oxidoreductase | O2 + 4 H+ + 4 Cytochrome c2+ <-> 2 H2O + 4 Cytochrome c3+ | cytosol | 1.7.2.1, 1.9.3.1 | CPAR_RS08405 or CPAR_RS08400 or CPAR_RS08395 | -
aldehyde dehydrogenase (aminoacetaldehyde, NAD) | H2O + NAD + Aminoacetaldehyde -> NADH + Glycine + 2 H+ | cytosol | - | CPAR_RS01695 | -
aminopeptidase | H2O + Ala-Leu -> L-Alanine + L-Leucine | cytosol | 3.4.13.18 | CPAR_RS01040 or CPAR_RS05705 or CPAR_RS02935 or CPAR_RS05160 | -
FACOAL170(anteiso) | ATP + CoA + fa12 -> PPi + AMP + fa12coa | cytosol | 6.2.1.3 | CPAR_RS10180 and CPAR_RS05610 | -
Protein biosynthesis | -> Protein biosynthesis | cytosol | - | CPAR_RS00935 and CPAR_RS00925 and CPAR_RS08940 and CPAR_RS00990 and CPAR_RS01000 and CPAR_RS01910 and CPAR_RS10360 and CPAR_RS00595 and CPAR_RS08085 and CPAR_RS00600 and CPAR_RS00585 and CPAR_RS00955 and CPAR_RS09550 and CPAR_RS01980 and CPAR_RS00910 and CPAR_RS01055 and CPAR_RS08985 and CPAR_RS06800 and CPAR_RS00630 and CPAR_RS00620 and CPAR_RS01005 and CPAR_RS03185 and CPAR_RS00950 and CPAR_RS10350 and CPAR_RS00710 and CPAR_RS08735 and CPAR_RS09065 and CPAR_RS09110 and CPAR_RS03580 and CPAR_RS01020 and CPAR_RS09555 and CPAR_RS04045 and CPAR_RS01030 and CPAR_RS05650 and CPAR_RS01050 and CPAR_RS03990 and CPAR_RS02180 and CPAR_RS07855 and CPAR_RS09495 and CPAR_RS00995 and CPAR_RS01070 and CPAR_RS06295 and CPAR_RS08080 and CPAR_RS01505 and CPAR_RS01060 and CPAR_RS01025 and CPAR_RS09560 and CPAR_RS00905 and CPAR_RS01015 and CPAR_RS02190 and CPAR_RS00615 and CPAR_RS03000 and CPAR_RS02920 and CPAR_RS00965 and CPAR_RS00940 and CPAR_RS00930 and CPAR_RS00975 and CPAR_RS00970 and CPAR_RS00980 and CPAR_RS00810 and CPAR_RS00610 and CPAR_RS02095 and CPAR_RS00960 and CPAR_RS02750 and CPAR_RS02185 and CPAR_RS08795 and CPAR_RS02905 and CPAR_RS00945 and CPAR_RS01010 and CPAR_RS01085 and CPAR_RS05635 | -
2-Acetolactate methylmutase | ALCTT <-> 2-Oxo-3-hydroxyisovalerate | cytosol | 5.4.99.3 | CPAR_RS03230 | -
3-Oxooctodecanoyl-ACP:malonyl-[acyl-carrier-protein] C-acyltransferase (decarboxylating) | hexadecanoyl-acp + Malonyl-acyl-carrierprotein- -> CO2 + ACP + 3-Oxooctodecanoyl-ACP | cytosol | 2.3.1.0 | CPAR_RS04475 and CPAR_RS00680 and CPAR_RS00700 | -
3-Hydroxyoctodecanoyl-ACP:NADP+ oxidoreductase | NADPH + H+ + 3-Oxooctodecanoyl-ACP <-> NADP + 3-Hydroxyoctodecanoyl-ACP | cytosol | 1.1.1.0 | CPAR_RS00690 | -
rxn04132 | H2O + 5-Hydroxyisourate -> CO2 + H+ + (R)-Allantoin | cytosol | - | - | -
D-mannose-6-phosphate aldose-ketose-isomerase | D-mannose-6-phosphate <-> D-fructose-6-phosphate | cytosol | 5.3.1.8 | CPAR_RS08745 | -
D-glucose-6-phosphate aldose-ketose-isomerase | D-glucose-6-phosphate <-> D-fructose-6-phosphate | cytosol | 5.3.1.9 | CPAR_RS06195 | -
FACOAL140(ISO) | ATP + CoA + fa1 -> PPi + AMP + fa1coa | cytosol | 6.2.1.3 | CPAR_RS05610 and CPAR_RS10180 | -
4-methyl-trans-pent-2-enoyl-ACP:NAD+ oxidoreductase (A-specific) | NADH + H+ + 4-methyl-trans-pent-2-enoyl-ACP -> NAD + 4-methyl-pentanoyl-ACP | cytosol | 1.3.1.0 | CPAR_RS08540 | -
4-methyl-pentanoyl-ACP:malonyl-[acyl-carrier-protein] C-acyltransferase (decarboxylating) | Malonyl-acyl-carrierprotein- + 4-methyl-pentanoyl-ACP -> CO2 + ACP + 6-methyl-3-oxo-heptanoyl-ACP | cytosol | 2.3.1.0 | CPAR_RS04475 and CPAR_RS00680 and CPAR_RS00700 | -
6-methyl-3-oxo-heptanoyl-ACP:NADP+ oxidoreductase | NADPH + H+ + 6-methyl-3-oxo-heptanoyl-ACP <-> NADP + 6-methyl-3-hydroxy-heptanoyl-ACP | cytosol | 1.1.1.0 | CPAR_RS00690 | -
12-methyl-trans-tridec-2-enoyl-ACP:NAD+ oxidoreductase (A-specific) | NADH + H+ + 12-methyl-trans-tridec-2-enoyl-ACP -> NAD + 12-methyl-tridecanoyl-ACP | cytosol | 1.3.1.0 | CPAR_RS08540 | -
12-methyl-tridecanoyl-ACP:malonyl-[acyl-carrier-protein] C-acyltransferase (decarboxylating) | Malonyl-acyl-carrierprotein- + 12-methyl-tridecanoyl-ACP -> CO2 + ACP + 14-methyl-3-oxo-pentadecanoyl-ACP | cytosol | 2.3.1.0 | CPAR_RS04475 and CPAR_RS00700 and CPAR_RS00680 | -
14-methyl-3-oxo-pentadecanoyl-ACP:NADP+ oxidoreductase | NADPH + H+ + 14-methyl-3-oxo-pentadecanoyl-ACP <-> NADP + 14-methyl-3-hydroxy-pentadecanoyl-ACP | cytosol | 1.1.1.0 | CPAR_RS00690 | -
Glycerone phosphate phosphohydrolase (alkaline optimum) | H2O + Glycerone-phosphate -> Phosphate + Glycerone | cytosol | 3.1.3.1, 3.1.3.2 | CPAR_RS10605 | -
glycerol-3-phosphate: acyl-coa acyltransferase (16:0) | H+ + Glycerol-3-phosphate + Palmitoyl-CoA -> CoA + 1-hexadecanoyl-sn-glycerol 3-phosphate | cytosol | 2.3.1.15 | CPAR_RS00705 and CPAR_RS10140 | -
palmitoyl-1-acylglycerol-3-phosphate O-acyltransferase | Palmitoyl-CoA + 1-hexadecanoyl-sn-glycerol 3-phosphate -> CoA + 1,2-dihexadecanoyl-sn-glycerol 3-phosphate | cytosol | 2.3.1.51 | CPAR_RS09715 | -
4a-hydroxytetrahydrobiopterin hydro-lyase | 4a-Hydroxytetrahydrobiopterin <-> H2O + Dihydrobiopterin | cytosol | 4.2.1.96 | CPAR_RS08570 | -
FACOAL170(ISO) | ATP + CoA + fa11 -> PPi + AMP + fa11coa | cytosol | 6.2.1.3 | CPAR_RS10180 and CPAR_RS05610 | -
FACOAL150(ISO) | ATP + CoA + fa3 -> PPi + AMP + fa3coa | cytosol | 6.2.1.3 | CPAR_RS05610 and CPAR_RS10180 | -
Dihydrolipoamide:NAD+ oxidoreductase | NAD + Dihydrolipoamide <-> NADH + H+ + Lipoamide | cytosol | 1.8.1.4 | CPAR_RS03710 | -
8-methyl-trans-non-2-enoyl-ACP:NAD+ oxidoreductase (A-specific) | NADH + H+ + 8-methyl-trans-non-2-enoyl-ACP -> NAD + 8-methyl-nonanoyl-ACP | cytosol | 1.3.1.0 | CPAR_RS08540 | -
8-methyl-nonanoyl-ACP:malonyl-[acyl-carrier-protein] C-acyltransferase (decarboxylating) | Malonyl-acyl-carrierprotein- + 8-methyl-nonanoyl-ACP -> CO2 + ACP + 10-methyl-3-oxo-undecanoyl-ACP | cytosol | 2.3.1.0 | CPAR_RS04475 and CPAR_RS00680 and CPAR_RS00700 | -
10-methyl-3-oxo-undecanoyl-ACP:NADP+ oxidoreductase | NADPH + H+ + 10-methyl-3-oxo-undecanoyl-ACP <-> NADP + 10-methyl-3-hydroxy-undecanoyl-ACP | cytosol | 1.1.1.0 | CPAR_RS00690 | -
1,4-alpha-glucan-branching enzyme | Phosphate + Glycogen <-> Glucose-1-phosphate + glycogen(n-1) | cytosol | - | CPAR_RS07735 | -
rxn04133 | H2O + 5-Hydroxyisourate -> CO2 + H+ + Allantoin | cytosol | - | - | -
protein-dithiol:NADP+ oxidoreductase | NADP + Protein dithiol <-> NADPH + H+ + Protein disulfide | cytosol | 1.8.1.8 | CPAR_RS05290 | -
trans-Octodec-2-enoyl-ACP:NAD+ oxidoreductase (A-specific) | NADH + H+ + trans-Octodec-2-enoyl-ACP -> NAD + Octodecanoyl-ACP | cytosol | 1.3.1.0 | CPAR_RS08540 | -
2-octaprenylphenol hydroxylase | O2 + 2 2-Octaprenylphenol -> 2 2-Octaprenyl-6-hydroxyphenol | cytosol | - | - | -
stearoyl-cardiolipin synthase | 2 Phosphatidylglycerol dioctadecanoyl -> Glycerol + Stearoylcardiolipin (B. subtilis) | cytosol | - | - | -
Adenosine 3',5'-bisphosphate 3'-phosphohydrolase | H2O + Adenosine 3-5-bisphosphate -> Phosphate + AMP | cytosol | 3.1.3.7 | - | -
2-octaprenyl-6-methoxyphenol hydroxylase | O2 + 2-Octaprenyl-6-methoxyphenol -> H2O + 2-Octaprenyl-6-methoxy-1,4-benzoquinone | cytosol | - | - | -
rxn12008 | Isopentenyldiphosphate + all-trans-Heptaprenyl diphosphate -> PPi + H+ + Farnesylfarnesylgeraniol | cytosol | 2.5.1.- | - | -
alpha-D-Glucose-1-phosphate:alpha-D-glucose-1-phosphate 4-alpha-D-glucosyltransferase (dephosphorylating) | 2 Phosphate + Maltose -> H2O + 2 Glucose-1-phosphate | cytosol | 2.4.1.139 | - | -
peptide-methionine:thioredoxin-disulfide S-oxidoreductase | H2O + trdox + Peptide-L-methionine <-> trdrd + Peptide-L-methionine (R)-S-oxide | cytosol | 1.8.4.12 | CPAR_RS00275 and CPAR_RS06470 | -
hydrogen peroxide reductase (thioredoxin) | H2O2 + trdrd -> 2 H2O + trdox | cytosol | 1.11.1.- | CPAR_RS04450 and CPAR_RS06535 | -
S-Adenosyl-L-methionine hydrolase | H+ + 5-Methylthioadenosine + L-Homoserine -> H2O + S-Adenosyl-L-methionine | cytosol | 3.3.1.2 | - | -
Spermidine synthase | S-Adenosyl-L-methionine + Putrescine -> CO2 + 5-Methylthioadenosine + Spermidine | cytosol | - | - | -